Primary bile acid biosynthesis in Lactiplantibacillus plantarum
Subsystem of Lactobacillus plantarum strain Lp998 (Tjmoutinho/Lactobacillus), a genome-scale metabolic model of Lactiplantibacillus plantarum. It holds 6 reactions and 5 genes.
The model file names no subsystems; reactions are grouped by the subsystem or pathway that their identifiers have in BiGG, VMH, KEGG or MetaCyc, so a group may be only a fragment of its pathway.

reaction | equation | compartment | EC | gene rule | PMID
chenodeoxycholoyltaurine amidohydrolase | H2O + Taurochenodeoxycholate <-> Taurine + Chenodiol | cytosol | 3.5.1.24, 3.5.1.74 | 1590_._484_._peg_._440 | -
Taurocholate amidohydrolase | H2O + Taurocholate <-> Taurine + Cholate | cytosol | 3.5.1.24 | 1590_._484_._peg_._440 | -
Glycocholate amidohydrolase | H2O + Glycocholate <-> Glycine + Cholate | cytosol | 3.5.1.24 | 1590_._484_._peg_._440 | -
Glycochenodeoxycholate amidohydrolase | H2O + Glycochenodeoxycholate <-> Glycine + Chenodiol | cytosol | 3.5.1.24 | 1590_._484_._peg_._440 | -
3alpha,7alpha,12alpha-trihydroxy-5beta-cholanoyl-CoA:propanoyl-CoA C-acyltransferase | Propionyl-CoA + Choloyl-CoA <-> CoA + 3alpha,7alpha,12alpha-Trihydroxy-5beta-24-oxocholestanoyl-CoA | cytosol | 2.3.1.176 | 1590_._484_._peg_._1208 or 1590_._484_._peg_._2100 or 1590_._484_._peg_._3228 or 1590_._484_._peg_._487 | -
Propanoyl-CoA:acetyl-CoA C-acyltransferase | Propionyl-CoA + Chenodeoxycholoyl-CoA <-> CoA + 3alpha,7alpha-Dihydroxy-5beta-24-oxocholestanoyl-CoA | cytosol | 2.3.1.176 | 1590_._484_._peg_._1208 or 1590_._484_._peg_._2100 or 1590_._484_._peg_._3228 or 1590_._484_._peg_._487 | -